Cardiolipin Biosynthesis CL(18:2(9Z,12Z)/18:3(6Z,9Z,12Z)/18:3(6Z,9Z,12Z)/22:1(13Z)) (SMP0081944, PW082960)

Organism: Arabidopsis thaliana
Category: Metabolite Pathway / Metabolic

Summary
Cardiolipin (CL) is an important component of the inner mitochondrial membrane, and it is essential for the optimal function of numerous enzymes that are involved in mitochondrial energy metabolism (Wikipedia). Cardiolipin biosynthesis occurs mainly in the mitochondria. All membrane-localized enzymes are coloured dark green in the image. First, dihydroxyacetone phosphate (or glycerone phosphate) from glycolysis is used by the chloroplastic enzyme glycerol-3-phosphate dehydrogenase [NAD(+)] to synthesize sn-glycerol 3-phosphate. Second, the mitochondrial enzyme glycerol-3-phosphate acyltransferase esterifies an acyl-group to the sn-1 position of sn-glycerol 3-phosphate to form 1-acyl-sn-glycerol 3-phosphate (lysophosphatidic acid or LPA). Third, the enzyme 1-acyl-sn-glycerol-3-phosphate acyltransferase converts LPA into phosphatidic acid (PA or 1,2-diacyl-sn-glycerol 3-phosphate) by esterifying an acyl-group to the sn-2 position of the glycerol backbone. PA is then transferred to the inner mitochondrial membrane to continue cardiolipin synthesis. Fourth, magnesium-dependent phosphatidate cytidylyltransferase catalyzes the conversion of PA into CDP-diacylglycerol. Fifth, CDP-diacylglycerol--glycerol-3-phosphate 3-phosphatidyltransferase synthesizes phosphatidylglycerophosphate (PGP). Sixth, phosphatidylglycerophosphatase and protein-tyrosine phosphatase dephosphorylates PGP to form phosphatidylglycerol (PG). Last, cardiolipin synthase catalyzes the synthesis of cardiolipin by transferring a phosphatidyl group from a second CDP-diacylglycerol to PG. It requires a divalent metal cation cofactor.

Proteins
Cardiolipin synthase (CMP-forming), mitochondrial (CLS, Q93YW7); Phosphatidate cytidylyltransferase 1 (CDS1, O04928); 1-acyl-sn-glycerol-3-phosphate acyltransferase 3 (LPAT3, Q9SYC8); Putative dual specificity protein phosphatase DSP8 (AT2G35680, Q9ZQP1); glycerol-3-phosphate acyltransferase 1 (GPAT1, Q9SHJ5); CDP-diacylglycerol--glycerol-3-phosphate 3-phosphatidyltransferase 1, chloroplastic (PGP1, O80952); Glycerol-3-phosphate dehydrogenase [NAD(+)] 1, chloroplastic (DHAPRD, Q9SCX9)

Metabolites
CDP-DG(18:2(9Z,12Z)/18:3(6Z,9Z,12Z)); CDP-DG(18:3(6Z,9Z,12Z)/22:1(13Z)); CL(18:2(9Z,12Z)/18:3(6Z,9Z,12Z)/18:3(6Z,9Z,12Z)/22:1(13Z)); Coenzyme A; Cytidine monophosphate; Cytidine triphosphate; Dihydroxyacetone phosphate; Glycerol 3-phosphate; Hydrogen Ion; LPA(18:2(9Z,12Z)/0:0); Linoleoyl-CoA; NAD; NADH; PA(18:2(9Z,12Z)/18:3(6Z,9Z,12Z)); PG(18:2(9Z,12Z)/18:3(6Z,9Z,12Z)); PGP(18:2(9Z,12Z)/18:3(6Z,9Z,12Z)); Phosphate; Pyrophosphate; Water; gamma-Linolenoyl-CoA

Reactions
1. NADH + Dihydroxyacetone phosphate + Hydrogen Ion => NAD + Glycerol 3-phosphate; catalysed by Glycerol-3-phosphate dehydrogenase [NAD(+)], chloroplastic (DHAPRD)
2. Linoleoyl-CoA + Glycerol 3-phosphate => Coenzyme A + LPA(18:2(9Z,12Z)/0:0); catalysed by glycerol-3-phosphate acyltransferase 1 (GPAT1)
3. LPA(18:2(9Z,12Z)/0:0) + gamma-Linolenoyl-CoA => Coenzyme A + PA(18:2(9Z,12Z)/18:3(6Z,9Z,12Z)); catalysed by 1-acyl-sn-glycerol-3-phosphate acyltransferase 3 (LPAT3)
4. Transport: PA(18:2(9Z,12Z)/18:3(6Z,9Z,12Z)) [Mitochondrial Outer Membrane] => PA(18:2(9Z,12Z)/18:3(6Z,9Z,12Z)) [Mitochondrial Inner Membrane]
5. PA(18:2(9Z,12Z)/18:3(6Z,9Z,12Z)) + Cytidine triphosphate => CDP-DG(18:2(9Z,12Z)/18:3(6Z,9Z,12Z)) + Pyrophosphate; catalysed by Phosphatidate cytidylyltransferase 1 (CDS1); EC 2.7.7.41
6. CDP-DG(18:2(9Z,12Z)/18:3(6Z,9Z,12Z)) + Glycerol 3-phosphate => Cytidine monophosphate + PGP(18:2(9Z,12Z)/18:3(6Z,9Z,12Z)); catalysed by CDP-diacylglycerol--glycerol-3-phosphate 3-phosphatidyltransferase 1, chloroplastic (PGP1); EC 2.7.8.5
7. Water + PGP(18:2(9Z,12Z)/18:3(6Z,9Z,12Z)) => Phosphate + PG(18:2(9Z,12Z)/18:3(6Z,9Z,12Z)); catalysed by Putative dual specificity protein phosphatase DSP8 (AT2G35680)
8. CDP-DG(18:3(6Z,9Z,12Z)/22:1(13Z)) + PG(18:2(9Z,12Z)/18:3(6Z,9Z,12Z)) => Cytidine monophosphate + CL(18:2(9Z,12Z)/18:3(6Z,9Z,12Z)/18:3(6Z,9Z,12Z)/22:1(13Z)); catalysed by Cardiolipin synthase (CMP-forming), mitochondrial (CLS)

Linked pathways
Glycolysis via Dihydroxyacetone phosphate

References
PMID 22409430, PMID 22303259, PMID 9628582, PMID 27862469, PMID 14593172, PMID 12897259, PMID 11130712, PMID 14993207, PMID 9085581, PMID 12068104, PMID 10617197